blankName (JBiaggi/GECKO): Transport, ER membrane to vacuolar membrane
Organism: Yarrowia lipolytica CLIB122
14 reactions.

1. phosphatidate transport, ER membrane-vacuolar membrane
   phosphatidate [endoplasmic reticulum membrane] => phosphatidate [vacuolar membrane]

2. phosphatidate transport, ER membrane-vacuolar membrane (reversible)
   phosphatidate [vacuolar membrane] => phosphatidate [endoplasmic reticulum membrane]

3. 1-phosphatidyl-1D-myo-inositol transport, ER membrane-vacuolar membrane
   1-phosphatidyl-1D-myo-inositol [endoplasmic reticulum membrane] => 1-phosphatidyl-1D-myo-inositol [vacuolar membrane]

4. 1-phosphatidyl-1D-myo-inositol transport, ER membrane-vacuolar membrane (reversible)
   1-phosphatidyl-1D-myo-inositol [vacuolar membrane] => 1-phosphatidyl-1D-myo-inositol [endoplasmic reticulum membrane]

5. phosphatidyl-L-serine transport, ER membrane-vacuolar membrane
   phosphatidyl-L-serine [endoplasmic reticulum membrane] => phosphatidyl-L-serine [vacuolar membrane]

6. phosphatidyl-L-serine transport, ER membrane-vacuolar membrane (reversible)
   phosphatidyl-L-serine [vacuolar membrane] => phosphatidyl-L-serine [endoplasmic reticulum membrane]

7. phosphatidylethanolamine transport, vacuolar membrane-ER membrane
   phosphatidylethanolamine [vacuolar membrane] => phosphatidylethanolamine [endoplasmic reticulum membrane]

8. phosphatidylethanolamine transport, vacuolar membrane-ER membrane (reversible)
   phosphatidylethanolamine [endoplasmic reticulum membrane] => phosphatidylethanolamine [vacuolar membrane]

9. 1-phosphatidyl-1D-myo-inositol 3-phosphate transport, vacuolar membrane-ER membrane
   1-phosphatidyl-1D-myo-inositol 3-phosphate [vacuolar membrane] => 1-phosphatidyl-1D-myo-inositol 3-phosphate [endoplasmic reticulum membrane]

10. 1-phosphatidyl-1D-myo-inositol 3-phosphate transport, vacuolar membrane-ER membrane (reversible)
   1-phosphatidyl-1D-myo-inositol 3-phosphate [endoplasmic reticulum membrane] => 1-phosphatidyl-1D-myo-inositol 3-phosphate [vacuolar membrane]

11. 1-phosphatidyl-1D-myo-inositol 3-phosphate transport, vacuolar membrane-Golgi membrane
   1-phosphatidyl-1D-myo-inositol 3-phosphate [vacuolar membrane] => 1-phosphatidyl-1D-myo-inositol 3-phosphate [Golgi membrane]

12. 1-phosphatidyl-1D-myo-inositol 3-phosphate transport, vacuolar membrane-Golgi membrane (reversible)
   1-phosphatidyl-1D-myo-inositol 3-phosphate [Golgi membrane] => 1-phosphatidyl-1D-myo-inositol 3-phosphate [vacuolar membrane]

13. 1-phosphatidyl-1D-myo-inositol 3,5-bisphosphate transport, vacuolar membrane-cell envelope
   1-phosphatidyl-1D-myo-inositol 3,5-bisphosphate [vacuolar membrane] => 1-phosphatidyl-1D-myo-inositol 3,5-bisphosphate [cell envelope]

14. 1-phosphatidyl-1D-myo-inositol 3,5-bisphosphate transport, vacuolar membrane-cell envelope (reversible)
   1-phosphatidyl-1D-myo-inositol 3,5-bisphosphate [cell envelope] => 1-phosphatidyl-1D-myo-inositol 3,5-bisphosphate [vacuolar membrane]